Toluene degradation in Azospirillum lipoferum (strain 4B)
Subsystem of Path2Models BMID000000140356, a genome-scale metabolic model of Azospirillum lipoferum (strain 4B). It holds 10 reactions and 20 genes.
The model assigns no subsystems; reactions are grouped by the KEGG pathway of their KEGG reaction, so a group may be only a fragment of its pathway. Arrows are two-way because the pipeline did not curate directions.

reaction | equation | compartment | EC | gene rule | PMID
MNXR59822_i: 4-Methylmuconolactone lyase (decyclizing) | H(+) + 3-methyl-cis,cis-muconate <=> 4-carboxylatomethyl-4-methylbut-2-en-1,4-olide(1-) | intracellular | 5.5.1.1, 5.5.1.7 | AZOLI_p11001 | -
MNXR59821_i: 4-Methylcatechol:oxygen 1,2-oxidoreductase(decyclizing) | 2 H(+) + 3-methyl-cis,cis-muconate <=> dioxygen + 4-methylcatechol | intracellular | 1.13.11.1 | AZOLI_p10976 or AZOLI_p11003 | -
MNXR7592_i: toluene,NADH:oxygen oxidoreductase (1,2-hydroxylating) | H(+) + NADH(2-) + dioxygen + toluene <=> toluene-cis-1,2-dihydrodiol + NAD(+) | intracellular | 1.14.12.11 | AZOLI_p11026 or AZOLI_p11027 or AZOLI_p20647 | -
MNXR15357_i: Toluene,NADPH:oxogen oxidoreductase (3-hydroxylating) | H2O + 3-phenylphenol + NADP(+) <=> H(+) + dioxygen + NADPH + toluene | intracellular | 1.14.13.- | AZOLI_0829 | -
MNXR58015_i: dienelactone hydrolase | H2O + 3-Chloro-2-methyldienelactone <=> H(+) + 3-chloro-2-methyl-maleylacetate | intracellular | 3.1.1.45 | AZOLI_1225 or AZOLI_2176 or AZOLI_p30175 | -
MNXR10797_i: dienelactone hydrolase | H2O + 2-chloro-5-methyl-dienelactone <=> H(+) + 2-chloro-5-methyl-maleylacetate | intracellular | 3.1.1.-, 3.1.1.45 | AZOLI_1225 or AZOLI_2176 or AZOLI_p30175 | -
MNXR61069_i: muconate cycloisomerase | H(+) + 3-methyl-cis,cis-muconate <=> 4-carboxylatomethyl-3-methylbut-2-en-1,4-olide(1-) | intracellular | 5.5.1.1 | AZOLI_p11001 | -
MNXR18705_i: 3-methyl-5-oxo-2,5-dihydrofuran-2-acetate delta3-delat2-isomerase | 4-carboxylatomethyl-3-methylbut-2-en-1,4-olide(1-) <=> 4-methyl-3-oxoadipate-enol-lactone | intracellular | 5.3.3.-, 5.3.3.4, 5.5.1.- | MetaCyc_GJAA_3829_MONOMER | -
MNXR18706_i: R09226 | H2O + 4-methyl-3-oxoadipate-enol-lactone <=> H(+) + 4-methyl-3-oxoadipate | intracellular | 3.1.1.-, 3.1.1.24 | MetaCyc_GJAA_5106_MONOMER | -
MNXR16220_i: R05599 | H2O + (E)-2-benzylidenesuccinyl-CoA(5-) <=> 2-carboxymethyl-3-hydroxyphenylpropionyl-CoA | intracellular | 4.2.1.- | MetaCyc_GJAA_5054_MONOMER or MetaCyc_GJAA_2983_MONOMER or MetaCyc_GJAA_3495_MONOMER or MetaCyc_GJAA_3548_MONOMER or MetaCyc_GJAA_1036_MONOMER or MetaCyc_GJAA_1678_MONOMER or MetaCyc_GJAA_1683_MONOMER or MetaCyc_GJAA_2553_MONOMER | -

Genes: AZOLI_p11026, AZOLI_p11027, AZOLI_p20647, AZOLI_p11001, AZOLI_p10976, AZOLI_p11003, AZOLI_1225, AZOLI_2176, AZOLI_p30175, AZOLI_0829, MetaCyc_GJAA_5106_MONOMER, MetaCyc_GJAA_3829_MONOMER, MetaCyc_GJAA_5054_MONOMER, MetaCyc_GJAA_2983_MONOMER, MetaCyc_GJAA_3495_MONOMER, MetaCyc_GJAA_3548_MONOMER, MetaCyc_GJAA_1036_MONOMER, MetaCyc_GJAA_1678_MONOMER, MetaCyc_GJAA_1683_MONOMER, MetaCyc_GJAA_2553_MONOMER